One subsystem of Path2Models BMID000000140736, a genome-scale metabolic model of Sphingobium chlorophenolicum L-1: 32 reactions and 73 genes.
The model assigns no subsystems; reactions are grouped by the KEGG pathway of their KEGG reaction, so a group may be only a fragment of its pathway. Arrows are two-way because the pipeline did not curate directions.

1. succinyl-CoA:acetoacetate CoA-transferase, EC 2.8.3.5
   acetoacetate + succinyl-CoA(5-) <-> acetoacetyl-CoA(4-) + succinate(2-)  (intracellular)
   Genes: Sphch_1033 or Sphch_1034 or Sphch_3522 or Sphch_3523
   KEGG R00410

2. Acetyl-CoA:acetyl-CoA C-acetyltransferase, EC 2.3.1.16, 2.3.1.9
   CoA + acetoacetyl-CoA(4-) <-> 2 acetyl-CoA(4-)  (intracellular)
   Genes: Sphch_0094 or Sphch_0180 or Sphch_0612 or Sphch_0756 or Sphch_0995 or Sphch_1080 or Sphch_3054 or Sphch_3248 or Sphch_3386 or Sphch_3497 or Sphch_3506 or Sphch_3670 or Sphch_3830 or Sphch_3834 or Sphch_3883 or Sphch_3885 or Sphch_3931 or Sphch_3982 or Sphch_3997
   KEGG R00238

3. (S)-3-hydroxy-3-methylglutaryl-CoA acetoacetate-lyase (acetyl-CoA-forming), EC 4.1.3.4
   acetoacetate + acetyl-CoA(4-) <-> (3S)-3-hydroxy-3-methylglutaryl-CoA(5-)  (intracellular)
   Genes: Sphch_3872 or MetaCyc_GJJA_3934_MONOMER
   KEGG R01360

4. (S)-3-Hydroxy-3-methylglutaryl-CoA hydro-lyase (trans-3-methylglutaconyl-CoA-forming), EC 4.2.1.18
   H2O + 3-methylglutaconyl-CoA <-> (3S)-3-hydroxy-3-methylglutaryl-CoA(5-)  (intracellular)
   Genes: MetaCyc_GJJA_1376_MONOMER
   KEGG R02085

5. 3-Methylcrotonoyl-CoA:carbon-dioxide ligase (ADP-forming), EC 6.4.1.4
   H(+) + ADP + phosphate + 3-methylglutaconyl-CoA <-> ATP + 3-methylbut-2-enoyl-CoA + bicarbonate  (intracellular)
   Genes: Sphch_1300 or Sphch_1301
   KEGG R04138

6. Propanoyl-CoA:carbon-dioxide ligase (ADP-forming), EC 6.4.1.3
   H(+) + (S)-methylmalonyl-CoA(5-) + ADP + phosphate <-> ATP + bicarbonate + propionyl-CoA(4-)  (intracellular)
   Genes: Sphch_0760 or Sphch_0764
   KEGG R01859

7. (S)-Methylmalonate semialdehyde:NAD+ oxidoreductase (CoA-propanoylating), EC 1.2.1.27
   CoA + NAD(+) + (S)-methylmalonate semialdehyde <-> NADH(2-) + CO(2) + propionyl-CoA(4-)  (intracellular)
   Genes: Sphch_3374
   KEGG R00935

8. R07603, EC 1.2.4.4
   2 H(+) + (S)-3-methyl-2-oxovalerate + Thiamine diphosphate <-> CO(2) + 2-Methyl-1-hydroxybutyl-TPP  (intracellular)
   Genes: Sphch_1204 or Sphch_1205 or Sphch_3285 or Sphch_3286 or Sphch_3452 or Sphch_3973 or Sphch_1064 or Sphch_1203 or Sphch_1350 or Sphch_3287 or Sphch_3288
   KEGG R07603

9. R07604, EC 1.2.4.4
   H(+) + [Dihydrolipoyllysine-residue (2-methylpropanoyl)transferase] S-(2-methylbutanoyl)dihydrolipoyllysine + Thiamine diphosphate <-> 2-Methyl-1-hydroxybutyl-TPP + Enzyme N6-(lipoyl)lysine  (intracellular)
   Genes: Sphch_1204 or Sphch_1205 or Sphch_3285 or Sphch_3286 or Sphch_3452 or Sphch_3973 or Sphch_1064 or Sphch_1203 or Sphch_1350 or Sphch_3287 or Sphch_3288
   KEGG R07604

10. enzyme N6-(dihydrolipoyl)lysine:NAD+ oxidoreductase, EC 1.8.1.4
   H(+) + NADH(2-) + Enzyme N6-(lipoyl)lysine <-> dihydrolipoylprotein + NAD(+)  (intracellular)
   Genes: Sphch_1064 or Sphch_1350 or Sphch_3288 or Sphch_1351 or Sphch_1352 or Sphch_1203 or Sphch_1204 or Sphch_1205 or Sphch_3285 or Sphch_3286 or Sphch_3287 or Sphch_3452 or Sphch_3973 or Sphch_0553 or Sphch_1066 or Sphch_3447 or Sphch_3656 or Sphch_3657 or Sphch_3660 or Sphch_3731 or Sphch_3732
   KEGG R07618

11. (S)-2-methylbutanoyl-CoA:enzyme N6-(dihydrolipoyl)lysine S-(2-methylbutanoyl)transferase, EC 2.3.1.168
   dihydrolipoylprotein + 2-methylbutanoyl-CoA <-> CoA + [Dihydrolipoyllysine-residue (2-methylpropanoyl)transferase] S-(2-methylbutanoyl)dihydrolipoyllysine  (intracellular)
   Genes: Sphch_1203 or Sphch_3287 or Sphch_1064 or Sphch_1204 or Sphch_1205 or Sphch_1350 or Sphch_3285 or Sphch_3286 or Sphch_3288 or Sphch_3452 or Sphch_3973
   KEGG R03174

12. 2-methylpropanoyl-CoA:enzyme N6-(dihydrolipoyl)lysine S-(2-methylpropanoyl)transferase, EC 2.3.1.168
   dihydrolipoylprotein + isobutyryl-CoA <-> CoA + [Dihydrolipoyllysine-residue (2-methylpropanoyl)transferase] S-(2-methylpropanoyl)dihydrolipoyllysine  (intracellular)
   Genes: Sphch_1203 or Sphch_3287
   KEGG R02662

13. R07600, EC 1.2.4.4
   H(+) + [Dihydrolipoyllysine-residue (2-methylpropanoyl)transferase] S-(2-methylpropanoyl)dihydrolipoyllysine + Thiamine diphosphate <-> 2-Methyl-1-hydroxypropyl-TPP + Enzyme N6-(lipoyl)lysine  (intracellular)
   Genes: Sphch_1204 or Sphch_1205 or Sphch_3285 or Sphch_3286 or Sphch_3452 or Sphch_3973
   KEGG R07600

14. R07599, EC 1.2.4.4
   2 H(+) + 3-methyl-2-oxobutanoate + Thiamine diphosphate <-> CO(2) + 2-Methyl-1-hydroxypropyl-TPP  (intracellular)
   Genes: Sphch_1204 or Sphch_1205 or Sphch_3285 or Sphch_3286 or Sphch_3452 or Sphch_3973
   KEGG R07599

15. R07601, EC 1.2.4.4
   2 H(+) + 4-methyl-2-oxopentanoate + Thiamine diphosphate <-> CO(2) + 3-Methyl-1-hydroxybutyl-TPP  (intracellular)
   Genes: Sphch_1204 or Sphch_1205 or Sphch_3285 or Sphch_3286 or Sphch_3452 or Sphch_3973
   KEGG R07601

16. R07602, EC 1.2.4.4
   H(+) + [Dihydrolipoyllysine-residue (2-methylpropanoyl)transferase] S-(3-methylbutanoyl)dihydrolipoyllysine + Thiamine diphosphate <-> 3-Methyl-1-hydroxybutyl-TPP + Enzyme N6-(lipoyl)lysine  (intracellular)
   Genes: Sphch_1204 or Sphch_1205 or Sphch_3285 or Sphch_3286 or Sphch_3452 or Sphch_3973
   KEGG R07602

17. 3-methylbutanoyl-CoA:enzyme N6-(dihydrolipoyl)lysine S-(3-methylbutanoyl)transferase, EC 2.3.1.168
   dihydrolipoylprotein + isovaleryl-CoA <-> CoA + [Dihydrolipoyllysine-residue (2-methylpropanoyl)transferase] S-(3-methylbutanoyl)dihydrolipoyllysine  (intracellular)
   Genes: Sphch_1203 or Sphch_3287
   KEGG R04097

18. 3-Hydroxy-2-methylpropanoate:NAD+ oxidoreductase, EC 1.1.1.31, 1.1.1.35
   3-hydroxy-2-isobutyrate + NAD(+) <-> H(+) + NADH(2-) + (S)-methylmalonate semialdehyde  (intracellular)
   Genes: Sphch_0181 or Sphch_1081 or MetaCyc_GJJA_2982_MONOMER or MetaCyc_GJJA_1094_MONOMER or MetaCyc_GJJA_1246_MONOMER
   KEGG R05066

19. L-3-amino-isobutanoate:2-oxoglutarate aminotransferase, EC 2.6.1.22
   2-oxoglutarate + (S)-3-aminoisobutyric acid zwitterion <-> L-glutamate + (S)-methylmalonate semialdehyde  (intracellular)
   Genes: MetaCyc_GJJA_451_MONOMER
   KEGG R04188

20. L-Valine:2-oxoglutarate aminotransferase, EC 2.6.1.42, 2.6.1.6
   3-methyl-2-oxobutanoate + L-glutamate <-> L-valine zwitterion + 2-oxoglutarate  (intracellular)
   Genes: Sphch_2020 or MetaCyc_GJJA_2060_MONOMER
   KEGG R01214

21. L-Isoleucine:2-oxoglutarate aminotransferase, EC 2.6.1.42, 2.6.1.67
   2-oxoglutarate + L-isoleucine zwitterion <-> (S)-3-methyl-2-oxovalerate + L-glutamate  (intracellular)
   Genes: Sphch_2020 or MetaCyc_GJJA_2060_MONOMER
   KEGG R02199

22. L-Isoleucine:oxygen oxidoreductase (deaminating), EC 1.4.3.2
   H2O + L-isoleucine zwitterion + dioxygen <-> NH4(+) + hydrogen peroxide + (S)-3-methyl-2-oxovalerate  (intracellular)
   Genes: Sphch_2020
   KEGG R02197

23. L-leucine:NAD+ oxidoreductase (deaminating), EC 1.4.1.9
   H(+) + NADH(2-) + NH4(+) + 4-methyl-2-oxopentanoate <-> L-leucine zwitterion + H2O + NAD(+)  (intracellular)
   Genes: Sphch_2020
   KEGG R01088

24. L-Leucine:2-oxoglutarate aminotransferase, EC 2.6.1.42, 2.6.1.6, 2.6.1.67
   4-methyl-2-oxopentanoate + L-glutamate <-> L-leucine zwitterion + 2-oxoglutarate  (intracellular)
   Genes: Sphch_2020 or MetaCyc_GJJA_2060_MONOMER
   KEGG R01090

25. (2S,3S)-3-hydroxy-2-methylbutanoyl-CoA:NAD+ oxidoreductase, EC 1.1.1.178, 1.1.1.35
   H(+) + NADH(2-) + 2-methylacetoacetyl-CoA(4-) <-> (2S,3S)-3-hydroxy-2-methylbutanoyl-CoA(4-) + NAD(+)  (intracellular)
   Genes: Sphch_0181 or Sphch_1081
   KEGG R04203

26. (2S,3S)-3-Hydroxy-2-methylbutanoyl-CoA hydro-liase, EC 4.2.1.17
   H2O + 2-methylbut-2-enoyl-CoA <-> (2S,3S)-3-hydroxy-2-methylbutanoyl-CoA(4-)  (intracellular)
   Genes: Sphch_0181 or Sphch_0999 or Sphch_1073 or Sphch_1075 or Sphch_1081 or Sphch_3060 or Sphch_3241 or Sphch_3252 or Sphch_3256 or Sphch_3613 or Sphch_3655 or Sphch_4000
   KEGG R04204

27. L-Valine:NAD+ oxidoreductase(deaminating), EC 1.4.1.23, 1.4.1.9
   H(+) + NADH(2-) + NH4(+) + 3-methyl-2-oxobutanoate <-> L-valine zwitterion + H2O + NAD(+)  (intracellular)
   Genes: Sphch_2020
   KEGG R01434

28. 3-Hydroxyisopentyl-CoA hydro-lyase, EC 4.2.1.17
   H2O + 3-methylbut-2-enoyl-CoA <-> 3-hydroxyisovaleryl-CoA  (intracellular)
   Genes: Sphch_0181 or Sphch_0999 or Sphch_1073 or Sphch_1075 or Sphch_1081 or Sphch_3060 or Sphch_3241 or Sphch_3252 or Sphch_3256 or Sphch_3613 or Sphch_3655 or Sphch_4000
   KEGG R04137

29. 3-methylbutanoyl-CoA:(acceptor) 2,3-oxidoreductase, EC 1.3.8.4, 1.3.8.7, 1.3.99.10, 1.3.99.3
   H(+) + isovaleryl-CoA + FAD <-> H(+) + FADH2 + 3-methylbut-2-enoyl-CoA  (intracellular)
   Genes: Sphch_1303
   KEGG R04095

30. (R)-Methylmalonyl-CoA CoA-carbonylmutase, EC 5.4.99.2
   succinyl-CoA(5-) <-> (R)-methylmalonyl-CoA(5-)  (intracellular)
   Genes: Sphch_0762
   KEGG R00833

31. Methylmalonyl-CoA epimerase, EC 5.1.99.1
   (R)-methylmalonyl-CoA(5-) <-> (S)-methylmalonyl-CoA(5-)  (intracellular)
   Genes: Sphch_0763
   KEGG R02765

32. (S)-3-Hydroxyisobutyryl-CoA hydro-lyase, EC 4.2.1.17
   H2O + methacrylyl-CoA <-> (S)-3-hydroxyisobutyryl-CoA  (intracellular)
   Genes: Sphch_0181 or Sphch_0999 or Sphch_1073 or Sphch_1075 or Sphch_1081 or Sphch_3060 or Sphch_3241 or Sphch_3252 or Sphch_3256 or Sphch_3613 or Sphch_3655 or Sphch_4000
   KEGG R04224

Genes: Sphch_1064, Sphch_1350, Sphch_3288, Sphch_1351, Sphch_1352, Sphch_1203, Sphch_1204, Sphch_1205, Sphch_3285, Sphch_3286, Sphch_3287, Sphch_3452, Sphch_3973, Sphch_0553, Sphch_1066, Sphch_3447, Sphch_3656, Sphch_3657, Sphch_3660, Sphch_3731, Sphch_3732, Sphch_0094, Sphch_0180, Sphch_0612, Sphch_0756, Sphch_0995, Sphch_1080, Sphch_3054, Sphch_3248, Sphch_3386, Sphch_3497, Sphch_3506, Sphch_3670, Sphch_3830, Sphch_3834, Sphch_3883, Sphch_3885, Sphch_3931, Sphch_3982, Sphch_3997, Sphch_3872, MetaCyc_GJJA_3934_MONOMER, Sphch_1033, Sphch_1034, Sphch_3522, Sphch_3523, Sphch_1300, Sphch_1301, Sphch_0181, Sphch_0999, Sphch_1073, Sphch_1075, Sphch_1081, Sphch_3060, Sphch_3241, Sphch_3252, Sphch_3256, Sphch_3613, Sphch_3655, Sphch_4000, Sphch_1303, Sphch_2020, MetaCyc_GJJA_2060_MONOMER, MetaCyc_GJJA_2982_MONOMER, MetaCyc_GJJA_1094_MONOMER, MetaCyc_GJJA_1246_MONOMER, Sphch_0762, Sphch_0763, Sphch_0760, Sphch_0764, Sphch_3374, MetaCyc_GJJA_1376_MONOMER, MetaCyc_GJJA_451_MONOMER

Subsystem: Valine, leucine and isoleucine degradation